AGORA2 Streptococcus agalactiae GB00264: genome-scale metabolic model of Streptococcus agalactiae GB00264 (version 2.01)
AGORA2 reconstructs the metabolism of human-associated microbes: drafts from KBase/ModelSEED refined with the DEMETER pipeline (Heinken et al. 2023, PMID 36658342).

The model has 2169 reactions, 1955 metabolites and 894 genes. Metabolites by compartment: cytosol 1498, extracellular space 457.

Subsystems (reactions, genes):
- Exchange/demand reaction: 471, 121
- Transport, extracellular: 459, 130
- Drug metabolism: 171, 2
- Glycerophospholipid metabolism: 131, 41
- Fatty acid synthesis: 120, 9
- Nucleotide interconversion: 70, 50
- Cell wall biosynthesis: 61, 35
- Glycolysis/gluconeogenesis: 32, 46
- Folate metabolism: 29, 28
- Xenobiotics metabolism: 26, 21
- Methionine and cysteine metabolism: 24, 29
- Pyruvate metabolism: 22, 37
- Pyrimidine synthesis: 22, 19
- Ubiquinone and other terpenoid-quinone biosynthesis: 20, 4
- Starch and sucrose metabolism: 19, 12
- Arginine and proline metabolism: 18, 27
- Aminosugar metabolism: 18, 31
- Peptide metabolism: 18, 2
- Pentose phosphate pathway: 18, 36
- Fructose and mannose metabolism: 17, 28
- Glycine, serine, alanine, and threonine metabolism: 16, 17
- Flavonoid, isoflavonoid, and polyphenol metabolism: 16, 12
- Pentose and glucuronate interconversions: 15, 20
- Purine catabolism: 14, 16
- NAD metabolism: 14, 17
- Vitamin B2 metabolism: 13, 15
- Reactions with no subsystem: 13, 17
- Pyrimidine catabolism: 12, 13
- Valine, leucine, and isoleucine metabolism: 12, 6
- Histidine metabolism: 12, 5
- Fatty acid oxidation: 11, 11
- Purine synthesis: 11, 11
- Phenylalanine metabolism: 11, 15
- CoA synthesis: 10, 11
- Propanoate metabolism: 10, 18
- Vitamin B12 metabolism: 10, 0
- Thiamine metabolism: 10, 18
- Alanine and aspartate metabolism: 8, 8
- Terpenoid backbone biosynthesis: 8, 6
- Galactose metabolism: 8, 12
- Miscellaneous: 8, 11
- Heme synthesis: 7, 1
- Squalene and cholesterol synthesis: 7, 14
- Vitamin B6 metabolism: 6, 5
- Tryptophan metabolism: 6, 6
- Glutamate metabolism: 6, 6
- Inositol phosphate metabolism: 6, 5
- Plant polysaccharide degradation: 5, 4
- Beta-alanine metabolism: 5, 10
- Lysine metabolism: 5, 4
- Butanoate metabolism: 5, 10
- Sulfur metabolism: 5, 11
- Glutathione metabolism: 5, 6
- Glyoxylate and dicarboxylate metabolism: 5, 6
- Urea cycle: 5, 6
- Nucleotide salvage pathway: 4, 8
- Nucleotide sugar metabolism: 4, 9
- Tetrahydrobiopterin metabolism: 4, 4
- Cholesterol metabolism: 4, 3
- O-glycan degradation: 4, 1
- Vitamin A metabolism: 4, 6
- Tyrosine metabolism: 3, 9
- Bile acid metabolism: 3, 5
- Geraniol degradation: 3, 5
- Fatty acid biosynthesis: 3, 1
- Benzoate degradation: 2, 3
- Zeatin biosynthesis: 2, 2
- Toluene degradation: 2, 2
- N-glycan degradation: 2, 1
- Ascorbate and aldarate metabolism: 2, 4
- Biotin metabolism: 2, 5
- Atrazine degradation: 2, 4
- C5-branched dibasic acid metabolism: 2, 4
- tRNA Charging: 2, 1
- Bile acid synthesis: 2, 4
- Lipopolysaccharide biosynthesis: 2, 3
- Histone phosphorylation: 2, 4
- Limonene and pinene degradation: 2, 2
- Unassigned: 2, 6
- Selenoamino acid metabolism: 2, 4
- ROS detoxification: 2, 2
- Taurine and hypotaurine metabolism: 2, 5
- Others: 2, 5
- Carbon fixation pathways in prokaryotes: 1, 1
- Aminobenzoate degradation: 1, 1
- Steroid metabolism: 1, 1
- Sphingolipid metabolism: 1, 2
- Biosynthesis of siderophore group nonribosomal peptides: 1, 3
- Primary amine metabolism: 1, 3
- Citric acid cycle: 1, 2
- Cyanoamino acid metabolism: 1, 3
- Oxidative phosphorylation: 1, 2
- Lipoate metabolism: 1, 2
- CoA catabolism: 1, 1